AGORA2 Enterococcus faecalis EnGen0253: Glycerophospholipid metabolism (part 1 of 2)
Organism: Enterococcus faecalis EnGen0253
175 reactions and 58 genes.

- 14-methyl-hexa-decanoyl-ACP + CoA ⇌ acyl carrier protein + fa12coa,Anteiso-C17:0 CoA Anteisoheptadecanoyl-CoA in the cytosol. 14-methyl-hexa-decanoyl-ACP[acyl-carrier-protein] transferase (EC 2.3.1.180), encoded by U9C_RS17610 or WP_002356280.1. MetaNetX MNXR53361.
- 2-methylbutanoyl-CoA(4-) + acyl carrier protein ⇌ 2-methylbutanoyl-ACP,2-methylbutyryl-ACP + CoA in the cytosol. 2-methylbutanoyl-CoA[acyl-carrier-protein] transferase (EC 2.3.1.180), encoded by WP_002356280.1 or U9C_RS17610. MetaNetX MNXR53357.
- 12-methyl-tetra-decanoyl-ACP + CoA ⇌ acyl carrier protein + fa4coa,Anteiso-C15:0 CoA Anteisopentadecanoyl-CoA in the cytosol. 12-methyl-tetra-decanoyl-ACP[acyl-carrier-protein] transferase (EC 2.3.1.180), encoded by U9C_RS17610 or WP_002356280.1. MetaNetX MNXR53360.
- acyl carrier protein + isobutyryl-CoA(4-) ⇌ 2-methylpropionyl-ACP,isobutyryl-ACP + CoA in the cytosol. 2-methylpropionyl-CoA[acyl-carrier-protein] transferase (EC 2.3.1.180), encoded by WP_002356280.1 or U9C_RS17610. MetaNetX MNXR53359.
- 14-methyl-pentadecanoyl-ACP + CoA ⇌ acyl carrier protein + fa6coa,Iso-C16:0 CoA Isohexadecanoyl-CoA in the cytosol. 14-methyl-pentadecanoyl-ACP[acyl-carrier-protein] transferase (EC 2.3.1.180), encoded by U9C_RS17610 or WP_002356280.1. MetaNetX MNXR53365.
- 15-methyl-hexa-decanoyl-ACP + CoA ⇌ acyl carrier protein + fa11coa, Iso-C17:0 CoA Isoheptadecanoyl-CoA in the cytosol. 15-methyl-hexa-decanoyl-ACP[acyl-carrier-protein] transferase (EC 2.3.1.180), encoded by WP_002356280.1 or U9C_RS17610. MetaNetX MNXR53363.
- 13-methyl-tetra-decanoyl-ACP + CoA ⇌ acyl carrier protein + fa3coa,Iso-C15:0 CoA Isopentadecanoyl-CoA in the cytosol. 13-methyl-tetra-decanoyl-ACP[acyl-carrier-protein] transferase (EC 2.3.1.180), encoded by U9C_RS17610 or WP_002356280.1. MetaNetX MNXR53362.
- 12-methyl-tridecanoyl-ACP + CoA ⇌ acyl carrier protein + fa1coa,Iso-C14:0 CoA Isotetradecanoyl-CoA in the cytosol. 12-methyl-tridecanoyl-ACP[acyl-carrier-protein] transferase (EC 2.3.1.180), encoded by WP_002356280.1 or U9C_RS17610. MetaNetX MNXR53364.
- acyl carrier protein + Isovaleryl-CoA ⇌ 3-methylbutanoyl-ACP,isovaleryl-ACP + CoA in the cytosol. 3-methylbutanoyl-CoA[acyl-carrier-protein] transferase (EC 2.3.1.180), encoded by U9C_RS17610 or WP_002356280.1. MetaNetX MNXR53358.
- CoA + Palmitoyl-ACP (n-C16:0ACP) ⇌ acyl carrier protein + Palmitoyl-CoA (n-C16:0CoA) in the cytosol. hexadecanoyl-ACP[acyl-carrier-protein] transferase (EC 2.3.1.180), encoded by U9C_RS17610 or WP_002356280.1. MetaNetX MNXR78083.
- CoA + Octadecanoyl-ACP (n-C18:0ACP) ⇌ acyl carrier protein + Stearoyl-CoA (n-C18:0CoA) in the cytosol. stearyl-ACP[acyl-carrier-protein] transferase (EC 2.3.1.180), encoded by WP_002356280.1 or U9C_RS17610. MetaNetX MNXR53368.
- CoA + Myristoyl-ACP (n-C14:0ACP) ⇌ acyl carrier protein + Tetradecanoyl-CoA (n-C14:0CoA) in the cytosol. tetradecanoyl-ACP[acyl-carrier-protein] transferase (EC 2.3.1.180), encoded by U9C_RS17610 or WP_002356280.1. MetaNetX MNXR53366.
- 1-tetradecanoyl-sn-glycerol 3-phosphate + Tetradecanoyl-CoA (n-C14:0CoA) → CoA + 1,2-ditetradecanoyl-sn-glycerol 3-phosphate in the cytosol. myristoyl-1-acylglycerol-3-phosphate O-acyltransferase (EC 2.3.1.51), encoded by WP_002356461.1 or U9C_RS16680. MetaNetX MNXR94333.
- CTP + H+ + 1,2-ditetradecanoyl-sn-glycerol 3-phosphate → CDP-1,2-ditetradecanoylglycerol + Diphosphate in the cytosol. CDP-diacylglycerol synthetase (n-C14:0) (EC 2.7.7.41), encoded by U9C_RS15615 or WP_002359680.1. MetaNetX MNXR82152.
- CDP-1,2-ditetradecanoylglycerol + Glycerol 3-phosphate → CMP + H+ + Phosphatidylglycerophosphate (ditetradecanoyl, n-C14:0) in the cytosol. Phosphatidylglycerol synthase (n-C14:0) (EC 2.7.8.5), encoded by WP_002365382.1 or U9C_RS19205. MetaNetX MNXR69693.
- H2O + Phosphatidylglycerophosphate (ditetradecanoyl, n-C14:0) → Phosphatidylglycerol (ditetradecanoyl, n-C14:0) + phosphate in the cytosol. phosphatidylglycerol phosphate phosphatase (n-C14:0) (EC 3.1.3.27), encoded by WP_002355457.1. MetaNetX MNXR94243.
- 2 Phosphatidylglycerol (ditetradecanoyl, n-C14:0) ⇌ cardiolipin (tetratetradecanoyl, n-C14:0) + Glycerol in the cytosol. myristoyl-cardiolipin synthase (EC 2.7.8.-), encoded by U9C_RS12425 or U9C_RS07025. MetaNetX MNXR94338.
- 2 Phosphatidylglycerol (dihexadecanoyl, n-C16:0) ⇌ cardiolipin (tetrahexadecanoyl, n-C16:0) + Glycerol in the cytosol. palmitoyl-cardiolipin synthase (EC 2.7.8.-), encoded by U9C_RS07025 or U9C_RS12425. MetaNetX MNXR80553.
- 2 Phosphatidylglycerol (dioctadecanoyl, n-C18:0) ⇌ cardiolipin (tetraoctadecanoyl, n-C18:0) + Glycerol in the cytosol. stearoyl-cardiolipin synthase (EC 2.7.8.-), encoded by U9C_RS12425 or U9C_RS07025. MetaNetX MNXR80555.
- 2 Phosphatidylglycerol (12-methyl-tetradecanoyl, anteiso-C15) ⇌ cardiolipin (12-methyl-tetradecanoyl, anteiso-C15) + Glycerol in the cytosol. anteisopentadecanoyl-cardiolipin synthase (EC 2.7.8.-), encoded by U9C_RS07025 or U9C_RS12425. MetaNetX MNXR80560.
- 2 Phosphatidylglycerol (14-methyl-hexadecanoyl, anteiso-C17) ⇌ cardiolipin (14-methyl-hexadecanoyl, anteiso-C17) + Glycerol in the cytosol. anteisoheptadecanoyl-cardiolipin synthase (EC 2.7.8.-), encoded by U9C_RS12425 or U9C_RS07025. MetaNetX MNXR80557.
- 2 Phosphatidylglycerol (12-methyltridecanoyl, iso-C14) ⇌ cardiolipin (12-methyl-tridecanoyl, iso-C14) + Glycerol in the cytosol. isotetradecanoyl-cardiolipin synthase (EC 2.7.8.-), encoded by U9C_RS12425 or U9C_RS07025. MetaNetX MNXR80558.
- 2 Phosphatidylglycerol (13-methyltetradecanoyl, iso-C15) ⇌ cardiolipin (13-methyl-tetradecanoyl, iso-C15) + Glycerol in the cytosol. isopentadecanoyl-cardiolipin synthase (EC 2.7.8.-), encoded by U9C_RS12425 or U9C_RS07025. MetaNetX MNXR80559.
- 2 Phosphatidylglycerol (14-methylpentadecanoyl, iso-C16) ⇌ cardiolipin (14-methyl-pentadecanoyl, iso-C16) + Glycerol in the cytosol. isohexadecanoyl-cardiolipin synthase (EC 2.7.8.-), encoded by U9C_RS07025 or U9C_RS12425. MetaNetX MNXR80561.
- 2 Phosphatidylglycerol (15-methyl-hexadecanoyl, iso-C17) ⇌ cardiolipin (15-methyl-hexadecanoyl, iso-C17) + Glycerol in the cytosol. isoheptadecanoyl-cardiolipin synthase (EC 2.7.8.-), encoded by U9C_RS12425 or U9C_RS07025. MetaNetX MNXR80556.
- Glycerol + NAD+ → glycerone + H+ + NADH in the cytosol. Glycerol dehydrogenase (EC 1.1.1.6), encoded by (U9C_RS08295 or U9C_RS19180 or WP_002363858.1 or WP_002355771.1 or U9C_RS11540) or (WP_002355771.1 or U9C_RS11540 or WP_002363858.1 or U9C_RS19180 or U9C_RS08295). MetaNetX MNXR69172.
- ATP + Glycerol → ADP + Glycerol 3-phosphate + H+ in the cytosol. Glycerol Kinase (EC 2.7.1.30), encoded by U9C_RS13595 or WP_002357138.1. Rhea 21647; KEGG R00847; MetaNetX MNXR100348.
- Dodecanoyl-ACP (n-C12:0ACP) + Glycerol 3-phosphate → 1-acyl-sn-glycerol 3-phosphate(2-) + acyl carrier protein in the cytosol. glycerol-3-phosphate acyltransferase (C12:0) (EC 2.3.1.15), encoded by WP_002360243.1 or (U9C_RS19025 and U9C_RS12580). MetaNetX MNXR55513.
- 1-acyl-sn-glycerol 3-phosphate(2-) + Dodecanoyl-ACP (n-C12:0ACP) → acyl carrier protein + 1,2-didodecanoyl-sn-glycerol 3-phosphate in the cytosol. 1-tetradecanoyl-sn-glycerol 3-phosphate O-acyltransferase (n-C12:0) (EC 2.3.1.51), encoded by WP_002356461.1 or U9C_RS16680. MetaNetX MNXR68311.
- CTP + H+ + 1,2-didodecanoyl-sn-glycerol 3-phosphate → CDP-1,2-didodecanoylglycerol + Diphosphate in the cytosol. CDP-diacylglycerol synthetase (n-C12:0) (EC 2.7.7.41), encoded by U9C_RS15615 or WP_002359680.1. MetaNetX MNXR68647.
- CDP-1,2-didodecanoylglycerol + Glycerol 3-phosphate → CMP + H+ + Phosphatidylglycerophosphate (didodecanoyl, n-C12:0) in the cytosol. Phosphatidylglycerol synthase (n-C12:0) (EC 2.7.8.5), encoded by WP_002365382.1 or U9C_RS19205. MetaNetX MNXR69692.
- H2O + Phosphatidylglycerophosphate (didodecanoyl, n-C12:0) → Phosphatidylglycerol (didodecanoyl, n-C12:0) + phosphate in the cytosol. phosphatidylglycerol phosphate phosphatase (n-C14:0) (EC 3.1.3.27), encoded by WP_002355457.1. MetaNetX MNXR69680.
- 1-acyl-sn-glycerol 3-phosphate(2-) + H2O → laurate + Glycerol 3-phosphate + H+ in the cytosol. Lysophospholipase L1 (2-acylglycerophosphotidate, n-C12:0) (EC 3.1.1.5), encoded by U9C_RS04580. MetaNetX MNXR3269.
- Glycerol 3-phosphate + Myristoyl-ACP (n-C14:0ACP) → 1-tetradecanoyl-sn-glycerol 3-phosphate + acyl carrier protein in the cytosol. glycerol-3-phosphate acyltransferase (C14:0) (EC 2.3.1.15), encoded by WP_002360243.1 or (U9C_RS19025 and U9C_RS12580). MetaNetX MNXR69065.
- 1-tetradecanoyl-sn-glycerol 3-phosphate + Myristoyl-ACP (n-C14:0ACP) → acyl carrier protein + 1,2-ditetradecanoyl-sn-glycerol 3-phosphate in the cytosol. 1-tetradecanoyl-sn-glycerol 3-phosphate O-acyltransferase (n-C14:0) (EC 2.3.1.51), encoded by U9C_RS16680 or WP_002356461.1. MetaNetX MNXR81582.
- 1-tetradecanoyl-sn-glycerol 3-phosphate + H2O → Glycerol 3-phosphate + H+ + tetradecanoate (n-C14:0) in the cytosol. Lysophospholipase L1 (2-acylglycerophosphotidate, n-C14:0) (EC 3.1.1.5), encoded by U9C_RS04580. MetaNetX MNXR3270.
- Glycerol 3-phosphate + cis-tetradec-7-enoyl-[acyl-carrier protein] (n-C14:1) → 1-tetradec-7-enoyl-sn-glycerol 3-phosphate + acyl carrier protein in the cytosol. glycerol-3-phosphate acyltransferase (C14:1) (EC 2.3.1.15), encoded by WP_002360243.1 or (U9C_RS19025 and U9C_RS12580). MetaNetX MNXR69066.
- 1-tetradec-7-enoyl-sn-glycerol 3-phosphate + cis-tetradec-7-enoyl-[acyl-carrier protein] (n-C14:1) → acyl carrier protein + 1,2-ditetradec-7-enoyl-sn-glycerol 3-phosphate in the cytosol. 1-tetradec-7-enoyl-sn-glycerol 3-phosphate O-acyltransferase (n-C14:1) (EC 2.3.1.51), encoded by WP_002356461.1 or U9C_RS16680. MetaNetX MNXR68313.
- CTP + H+ + 1,2-ditetradec-7-enoyl-sn-glycerol 3-phosphate → CDP-1,2-ditetradec-7-enoylglycerol + Diphosphate in the cytosol. CDP-diacylglycerol synthetase (n-C14:1) (EC 2.7.7.41), encoded by U9C_RS15615 or WP_002359680.1. MetaNetX MNXR68649.
- CDP-1,2-ditetradec-7-enoylglycerol + Glycerol 3-phosphate → CMP + H+ + Phosphatidylglycerophosphate (ditetradec-7-enoyl, n-C14:1) in the cytosol. Phosphatidylglycerol synthase (n-C14:1) (EC 2.7.8.5), encoded by WP_002365382.1 or U9C_RS19205. MetaNetX MNXR69694.
- H2O + Phosphatidylglycerophosphate (ditetradec-7-enoyl, n-C14:1) → Phosphatidylglycerol (ditetradec-7-enoyl, n-C14:1) + phosphate in the cytosol. phosphatidylglycerol phosphate phosphatase (n-C14:1) (EC 3.1.3.27), encoded by WP_002355457.1. MetaNetX MNXR94244.
- 1-tetradec-7-enoyl-sn-glycerol 3-phosphate + H2O → Glycerol 3-phosphate + H+ + tetradecenoate (n-C14:1) in the cytosol. Lysophospholipase L1 (2-acylglycerophosphotidate, n-C14:1) (EC 3.1.1.5), encoded by U9C_RS04580. MetaNetX MNXR69333.
- Glycerol 3-phosphate + Palmitoyl-ACP (n-C16:0ACP) → 1-hexadecanoyl-sn-glycerol 3-phosphate + acyl carrier protein in the cytosol. glycerol-3-phosphate acyltransferase (C16:0) (EC 2.3.1.15), encoded by WP_002360243.1 or (U9C_RS19025 and U9C_RS12580). MetaNetX MNXR69067.
- 1-hexadecanoyl-sn-glycerol 3-phosphate + Palmitoyl-CoA (n-C16:0CoA) → CoA + 1,2-dihexadecanoyl-sn-glycerol 3-phosphate in the cytosol. palmitoyl-1-acylglycerol-3-phosphate O-acyltransferase (EC 2.3.1.51), encoded by WP_002356461.1 or U9C_RS16680. MetaNetX MNXR94332.
- CTP + H+ + 1,2-dihexadecanoyl-sn-glycerol 3-phosphate → CDP-1,2-dihexadecanoylglycerol + Diphosphate in the cytosol. CDP-diacylglycerol synthetase (n-C16:0) (EC 2.7.7.41), encoded by WP_002359680.1 or U9C_RS15615. MetaNetX MNXR82153.
- CDP-1,2-dihexadecanoylglycerol + Glycerol 3-phosphate → CMP + H+ + Phosphatidylglycerophosphate (dihexadecanoyl, n-C16:0) in the cytosol. Phosphatidylglycerol synthase (n-C16:0) (EC 2.7.8.5), encoded by U9C_RS19205 or WP_002365382.1. MetaNetX MNXR69695.
- H2O + Phosphatidylglycerophosphate (dihexadecanoyl, n-C16:0) → Phosphatidylglycerol (dihexadecanoyl, n-C16:0) + phosphate in the cytosol. phosphatidylglycerol phosphate phosphatase (n-C16:0) (EC 3.1.3.27), encoded by WP_002355457.1. MetaNetX MNXR69683.
- 1-hexadecanoyl-sn-glycerol 3-phosphate + Palmitoyl-ACP (n-C16:0ACP) → acyl carrier protein + 1,2-dihexadecanoyl-sn-glycerol 3-phosphate in the cytosol. 1-hexadecanoyl-sn-glycerol 3-phosphate O-acyltransferase (n-C16:0) (EC 2.3.1.51), encoded by WP_002356461.1 or U9C_RS16680. MetaNetX MNXR81583.
- 1-hexadecanoyl-sn-glycerol 3-phosphate + H2O → Glycerol 3-phosphate + H+ + Hexadecanoate (n-C16:0) in the cytosol. Lysophospholipase L1 (2-acylglycerophosphotidate, n-C16:0) (EC 3.1.1.5), encoded by U9C_RS04580. MetaNetX MNXR69334.
- Glycerol 3-phosphate + cis-hexadec-9-enoyl-[acyl-carrier protein] (n-C16:1) → 1-hexadec-9-enoyl-sn-glycerol 3-phosphate + acyl carrier protein in the cytosol. glycerol-3-phosphate acyltransferase (C16:1) (EC 2.3.1.15), encoded by WP_002360243.1 or (U9C_RS12580 and U9C_RS19025). MetaNetX MNXR82925.
- 1-hexadec-9-enoyl-sn-glycerol 3-phosphate + cis-hexadec-9-enoyl-[acyl-carrier protein] (n-C16:1) → acyl carrier protein + 1,2-dihexadec-9-enoyl-sn-glycerol 3-phosphate in the cytosol. 1-hexadec-7-enoyl-sn-glycerol 3-phosphate O-acyltransferase (n-C16:1) (EC 2.3.1.51), encoded by U9C_RS16680 or WP_002356461.1. MetaNetX MNXR81585.
- CTP + H+ + 1,2-dihexadec-9-enoyl-sn-glycerol 3-phosphate → CDP-1,2-dihexadec-9-enoylglycerol + Diphosphate in the cytosol. CDP-diacylglycerol synthetase (n-C16:1) (EC 2.7.7.41), encoded by WP_002359680.1 or U9C_RS15615. MetaNetX MNXR68652.
- CDP-1,2-dihexadec-9-enoylglycerol + Glycerol 3-phosphate → CMP + H+ + Phosphatidylglycerophosphate (dihexadec-9-enoyl, n-C16:1) in the cytosol. Phosphatidylglycerol synthase (n-C16:1) (EC 2.7.8.5), encoded by WP_002365382.1 or U9C_RS19205. MetaNetX MNXR69697.
- H2O + Phosphatidylglycerophosphate (dihexadec-9-enoyl, n-C16:1) → Phosphatidylglycerol (dihexadec-9-enoyl, n-C16:1) + phosphate in the cytosol. phosphatidylglycerol phosphate phosphatase (n-C16:1) (EC 3.1.3.27), encoded by WP_002355457.1. MetaNetX MNXR69685.
- 1-hexadec-9-enoyl-sn-glycerol 3-phosphate + H2O → Glycerol 3-phosphate + H+ + Hexadecenoate (n-C16:1) in the cytosol. Lysophospholipase L1 (2-acylglycerophosphotidate, n-C16:1) (EC 3.1.1.5), encoded by U9C_RS04580. MetaNetX MNXR80380.
- Glycerol 3-phosphate + Octadecanoyl-ACP (n-C18:0ACP) → 1-octadecanoyl-sn-glycerol 3-phosphate + acyl carrier protein in the cytosol. glycerol-3-phosphate acyltransferase (C18:0) (EC 2.3.1.15), encoded by WP_002360243.1 or (U9C_RS19025 and U9C_RS12580). MetaNetX MNXR82926.
- 1-octadecanoyl-sn-glycerol 3-phosphate + Stearoyl-CoA (n-C18:0CoA) → CoA + 1,2-dioctadecanoyl-sn-glycerol 3-phosphate in the cytosol. stearoyl-1-acylglycerol-3-phosphate O-acyltransferase (EC 2.3.1.51), encoded by WP_002356461.1 or U9C_RS16680. MetaNetX MNXR94334.
- CTP + H+ + 1,2-dioctadecanoyl-sn-glycerol 3-phosphate → CDP-1,2-dioctadecanoylglycerol + Diphosphate in the cytosol. CDP-diacylglycerol synthetase (n-C18:0) (EC 2.7.7.41), encoded by U9C_RS15615 or WP_002359680.1. MetaNetX MNXR82154.
- CDP-1,2-dioctadecanoylglycerol + Glycerol 3-phosphate → CMP + H+ + Phosphatidylglycerophosphate (dioctadecanoyl, n-C18:0) in the cytosol. Phosphatidylglycerol synthase (n-C18:0) (EC 2.7.8.5), encoded by U9C_RS19205 or WP_002365382.1. MetaNetX MNXR69698.
- H2O + Phosphatidylglycerophosphate (dioctadecanoyl, n-C18:0) → Phosphatidylglycerol (dioctadecanoyl, n-C18:0) + phosphate in the cytosol. phosphatidylglycerol phosphate phosphatase (n-C18:0) (EC 3.1.3.27), encoded by WP_002355457.1. MetaNetX MNXR69686.
- CDP-1,2-dioctadecanoylglycerol + L-serine → CMP + H+ + phosphatidylserine (dioctadecanoyl, n-C18:0) in the cytosol. Phosphatidylserine syntase (n-C18:0) (EC 2.7.8.8), no gene assigned. MetaNetX MNXR69817.
- H+ + phosphatidylserine (dioctadecanoyl, n-C18:0) → CO2 + phosphatidylethanolamine (dioctadecanoyl, n-C18:0) in the cytosol. Phosphatidylserine decarboxylase (n-C18:0) (EC 4.1.1.65), no gene assigned. MetaNetX MNXR69806.
- H2O + 1,2-dioctadecanoyl-sn-glycerol 3-phosphate → 1,2-Diacyl-sn-glycerol (dioctadecanoyl, n-C18:0) + phosphate in the cytosol. Phosphatidate phosphatase (n-C18:0) (EC 3.1.3.4), no gene assigned. MetaNetX MNXR94236.
- 1,2-Diacyl-sn-glycerol (dioctadecanoyl, n-C18:0) + ATP → ADP + H+ + 1,2-dioctadecanoyl-sn-glycerol 3-phosphate in the cytosol. diacylglycerol kinase (n-C18:0) (EC 2.7.1.107), encoded by WP_002356498.1 or WP_002372260.1 or WP_002387466.1 or WP_002355572.1 or U9C_RS15260. MetaNetX MNXR94183.
- 1-octadecanoyl-sn-glycerol 3-phosphate + Octadecanoyl-ACP (n-C18:0ACP) → acyl carrier protein + 1,2-dioctadecanoyl-sn-glycerol 3-phosphate in the cytosol. 1-octadecanoyl-sn-glycerol 3-phosphate O-acyltransferase (n-C18:0) (EC 2.3.1.51), encoded by U9C_RS16680 or WP_002356461.1. MetaNetX MNXR81586.
- 1-octadecanoyl-sn-glycerol 3-phosphate + H2O → Glycerol 3-phosphate + H+ + octadecanoate (n-C18:0) in the cytosol. Lysophospholipase L1 (2-acylglycerophosphotidate, n-C18:0) (EC 3.1.1.5), encoded by U9C_RS04580. MetaNetX MNXR69336.
- Glycerol 3-phosphate + cis-octadec-11-enoyl-[acyl-carrier protein] (n-C18:1) → 1-octadec-11-enoyl-sn-glycerol 3-phosphate + acyl carrier protein in the cytosol. glycerol-3-phosphate acyltransferase (C18:1) (EC 2.3.1.15), encoded by WP_002360243.1 or (U9C_RS12580 and U9C_RS19025). MetaNetX MNXR82928.
- 1-octadec-11-enoyl-sn-glycerol 3-phosphate + cis-octadec-11-enoyl-[acyl-carrier protein] (n-C18:1) → acyl carrier protein + 1,2-dioctadec-11-enoyl-sn-glycerol 3-phosphate in the cytosol. 1-octadec-7-enoyl-sn-glycerol 3-phosphate O-acyltransferase (n-C18:1) (EC 2.3.1.51), encoded by U9C_RS16680 or WP_002356461.1. MetaNetX MNXR81588.
- CTP + H+ + 1,2-dioctadec-11-enoyl-sn-glycerol 3-phosphate → CDP-1,2-dioctadec-11-enoylglycerol + Diphosphate in the cytosol. CDP-diacylglycerol synthetase (n-C18:1) (EC 2.7.7.41), encoded by U9C_RS15615 or WP_002359680.1. MetaNetX MNXR68654.
- CDP-1,2-dioctadec-11-enoylglycerol + Glycerol 3-phosphate → CMP + H+ + Phosphatidylglycerophosphate (dioctadec-11-enoyl, n-C18:1) in the cytosol. Phosphatidylglycerol synthase (n-C18:1) (EC 2.7.8.5), encoded by WP_002365382.1 or U9C_RS19205. MetaNetX MNXR69699.
- H2O + Phosphatidylglycerophosphate (dioctadec-11-enoyl, n-C18:1) → Phosphatidylglycerol (dioctadec-11-enoyl, n-C18:1) + phosphate in the cytosol. phosphatidylglycerol phosphate phosphatase (n-C18:1) (EC 3.1.3.27), encoded by WP_002355457.1. MetaNetX MNXR69687.
- 1-octadec-11-enoyl-sn-glycerol 3-phosphate + H2O → Glycerol 3-phosphate + H+ + octadecenoate (n-C18:1) in the cytosol. Lysophospholipase L1 (2-acylglycerophosphotidate, n-C18:1) (EC 3.1.1.5), encoded by U9C_RS04580. MetaNetX MNXR69337.
- fa4coa,Anteiso-C15:0 CoA Anteisopentadecanoyl-CoA + Glycerol 3-phosphate + H+ → 1-anteisopentadecanoyl-sn-glycerol 3-phosphate (12-methyl-tetradecanoyl, anteiso-C15) + CoA in the cytosol. anteisopentadecanoyl-glycerol-3-phosphate O-acyltransferase (EC 2.3.1.15), encoded by WP_002360243.1 or (U9C_RS19025 and U9C_RS12580). MetaNetX MNXR28666.
- 1-anteisopentadecanoyl-sn-glycerol 3-phosphate (12-methyl-tetradecanoyl, anteiso-C15) + fa4coa,Anteiso-C15:0 CoA Anteisopentadecanoyl-CoA → CoA + H+ + 1,2-dianteisopentadecanoyl-sn-glycerol 3-phosphate (12-methyl-tetradecanoyl, anteiso-C15) in the cytosol. anteisopentadecanoyl-1-acylglycerol-3-phosphate O-acyltransferase (EC 2.3.1.51), encoded by U9C_RS16680 or WP_002356461.1. MetaNetX MNXR28675.
- CTP + H+ + 1,2-dianteisopentadecanoyl-sn-glycerol 3-phosphate (12-methyl-tetradecanoyl, anteiso-C15) → CDP-1,2-dianteisopentadecanoylglycerol (12-methyl-tetradecanoyl, anteiso-C15) + Diphosphate in the cytosol. anteisopentadecanoyl-phosphatidate cytidylyltransferase (EC 2.7.7.41), encoded by WP_002359680.1 or U9C_RS15615. MetaNetX MNXR80505.
- CDP-1,2-dianteisopentadecanoylglycerol (12-methyl-tetradecanoyl, anteiso-C15) + Glycerol 3-phosphate → CMP + H+ + Phosphatidylglycerophosphate (12-methyl-tetradecanoyl, anteiso-C15) in the cytosol. anteisopentadecanoyl-CDPdiacylglycerolsn-glycerol-3-phosphate 3-phosphatidyltransferase (EC 2.7.8.5), encoded by U9C_RS19205 or WP_002365382.1. MetaNetX MNXR28720.
- H2O + Phosphatidylglycerophosphate (12-methyl-tetradecanoyl, anteiso-C15) → Phosphatidylglycerol (12-methyl-tetradecanoyl, anteiso-C15) + phosphate in the cytosol. anteisopentadecanoyl-Phosphatidylglycerophosphate phosphohydrolase (EC 3.1.3.27), encoded by WP_002355457.1. MetaNetX MNXR28726.
- fa12coa,Anteiso-C17:0 CoA Anteisoheptadecanoyl-CoA + Glycerol 3-phosphate → 1-anteisoheptadecanoyl-sn-glycerol 3-phosphate (14-methyl-hexadecanoyl, anteiso-C17) + CoA in the cytosol. anteisoheptadecanoyl-glycerol-3-phosphate O-acyltransferase (EC 2.3.1.15), encoded by WP_002360243.1 or (U9C_RS19025 and U9C_RS12580). MetaNetX MNXR28663.
- 1-anteisoheptadecanoyl-sn-glycerol 3-phosphate (14-methyl-hexadecanoyl, anteiso-C17) + fa12coa,Anteiso-C17:0 CoA Anteisoheptadecanoyl-CoA → CoA + 1,2-dianteisoheptadecanoyl-sn-glycerol 3-phosphate (14-methyl-hexadecanoyl, anteiso-C17) in the cytosol. anteisoheptadecanoyl-1-acylglycerol-3-phosphate O-acyltransferase (EC 2.3.1.51), encoded by U9C_RS16680 or WP_002356461.1. MetaNetX MNXR28671.
- CTP + H+ + 1,2-dianteisoheptadecanoyl-sn-glycerol 3-phosphate (14-methyl-hexadecanoyl, anteiso-C17) → CDP-1,2-dianteisoheptadecanoylglycerol (14-methyl-hexadecanoyl, anteiso-C17) + Diphosphate in the cytosol. anteisoheptadecanoyl-phosphatidate cytidylyltransferase (EC 2.7.7.41), encoded by U9C_RS15615 or WP_002359680.1. MetaNetX MNXR80502.
- CDP-1,2-dianteisoheptadecanoylglycerol (14-methyl-hexadecanoyl, anteiso-C17) + Glycerol 3-phosphate → CMP + H+ + Phosphatidylglycerophosphate (14-methyl-hexadecanoyl, anteiso-C17) in the cytosol. anteisoheptadecanoyl-CDPdiacylglycerolsn-glycerol-3-phosphate 3-phosphatidyltransferase (EC 2.7.8.5), encoded by U9C_RS19205 or WP_002365382.1. MetaNetX MNXR28717.
- H2O + Phosphatidylglycerophosphate (14-methyl-hexadecanoyl, anteiso-C17) → Phosphatidylglycerol (14-methyl-hexadecanoyl, anteiso-C17) + phosphate in the cytosol. anteisoheptadecanoyl-Phosphatidylglycerophosphate phosphohydrolase (EC 3.1.3.27), encoded by WP_002355457.1. MetaNetX MNXR28723.
- CDP-1,2-dianteisoheptadecanoylglycerol (14-methyl-hexadecanoyl, anteiso-C17) + L-serine → CMP + H+ + Phosphatidylserine (14-methyl-hexadecanoyl, anteiso-C17) in the cytosol. anteisoheptadecanoyl-CDPdiacylglycerol-serine O-phosphatidyltransferase (EC 2.7.8.8), no gene assigned. MetaNetX MNXR28684.
- H+ + Phosphatidylserine (14-methyl-hexadecanoyl, anteiso-C17) → CO2 + Phosphatidylethanolamine (14-methyl-hexadecanoyl, anteiso-C17) in the cytosol. anteisoheptadecanoyl-phosphatidylserine decarboxylase (EC 4.1.1.65), no gene assigned. MetaNetX MNXR28690.
- H2O + 1,2-dianteisoheptadecanoyl-sn-glycerol 3-phosphate (14-methyl-hexadecanoyl, anteiso-C17) → 1,2-Dianteisoheptadecanoyl-sn-glycerol + phosphate in the cytosol. anteisoheptadecanoyl-phosphatidic acid phosphatase (EC 3.1.3.4), no gene assigned. MetaNetX MNXR28696.
- 1,2-Dianteisoheptadecanoyl-sn-glycerol + UDPglucose ⇌ H+ + Monoglucosyl-1,2 dianteisoheptadecanoylglycerol + UDP in the cytosol. anteisoheptadecanoyl-UDP-glucosyltransferase (monoglucosyl), no gene assigned. MetaNetX MNXR80529.
- Monoglucosyl-1,2 dianteisoheptadecanoylglycerol + UDPglucose ⇌ Diglucosyl-1,2 dianteisoheptadecanoylglycerol + H+ + UDP in the cytosol. anteisoheptadecanoyl-UDP-glucosyltransferase (diglucosyl), no gene assigned. MetaNetX MNXR80520.
- 1,2-Dianteisoheptadecanoyl-sn-glycerol + ATP → ADP + H+ + 1,2-dianteisoheptadecanoyl-sn-glycerol 3-phosphate (14-methyl-hexadecanoyl, anteiso-C17) in the cytosol. anteisoheptadecanoyl-Diacylglycerol kinase (EC 2.7.1.107), encoded by WP_002356498.1 or WP_002372260.1 or WP_002387466.1 or WP_002355572.1 or U9C_RS15260. MetaNetX MNXR28711.